Pathway: Degradation of aromatic compounds - Pseudomonas sp. MM213
KEGG pathway psmd01220
Organism: Pseudomonas sp. MM213 (Prokaryotes > Bacteria > other Gammaproteobacteria > Pseudomonas)
Projected from a reference pathway through KEGG orthologs, so not all of it need apply to this organism.
Only part of this genome's gene assignments is listed here.
Class: Pathway map

## Benzoate degradation, benzoate => catechol / methylbenzoate => methylcatechol (module M00551, complete in this genome)
(1) Benzoate => (1R,6S)-1,6-Dihydroxycyclohexa-2,4-diene-1-carboxylate. Benzoate + NADH + H+ + Oxygen <=> (1R,6S)-1,6-Dihydroxycyclohexa-2,4-diene-1-carboxylate + NAD+ (R05621, EC 1.14.12.10). Catalysed by benzoate/toluate 1,2-dioxygenase subunit alpha: benA (K5R88_03405); benzoate/toluate 1,2-dioxygenase subunit beta: benB (K5R88_03410).
(2) (1R,6S)-1,6-Dihydroxycyclohexa-2,4-diene-1-carboxylate => Catechol. Reaction R00813.
(3) New starting compound: Toluate => cis-1,2-Dihydroxy-4-methylcyclohexa-3,5-diene-1-carboxylate. Toluate + Oxygen + NADH + H+ <=> cis-1,2-Dihydroxy-4-methylcyclohexa-3,5-diene-1-carboxylate + NAD+ (R05290, EC 1.14.12.-). Catalysed by benzoate/toluate 1,2-dioxygenase subunit alpha: benA; benzoate/toluate 1,2-dioxygenase subunit beta: benB.
(4) cis-1,2-Dihydroxy-4-methylcyclohexa-3,5-diene-1-carboxylate => 4-Methylcatechol. Reaction R05292.
(5) New starting compound: o-Toluate => 1,2-Dihydroxy-6-methylcyclohexa-3,5-dienecarboxylate. o-Toluate + Oxygen + NADH + H+ <=> 1,2-Dihydroxy-6-methylcyclohexa-3,5-dienecarboxylate + NAD+ (R05428, EC 1.14.12.-). Catalysed by benzoate/toluate 1,2-dioxygenase subunit alpha: benA; benzoate/toluate 1,2-dioxygenase subunit beta: benB.
(6) 1,2-Dihydroxy-6-methylcyclohexa-3,5-dienecarboxylate => 2,3-Dihydroxytoluene. Reaction R05314.
(7) New starting compound: m-Methylbenzoate => 1,6-Dihydroxy-5-methylcyclohexa-2,4-dienecarboxylate. m-Methylbenzoate + NADH + Oxygen + H+ <=> 1,6-Dihydroxy-5-methylcyclohexa-2,4-dienecarboxylate + NAD+ (R05665, EC 1.14.12.-). Catalysed by benzoate/toluate 1,2-dioxygenase subunit alpha: benA; benzoate/toluate 1,2-dioxygenase subunit beta: benB.
(8) 1,6-Dihydroxy-5-methylcyclohexa-2,4-dienecarboxylate => 2,3-Dihydroxytoluene. Reaction R05309.

## Catechol ortho-cleavage, catechol => 3-oxoadipate (module M00568, partly present)
(1) Catechol => cis,cis-Muconate. Catechol + Oxygen <=> cis,cis-Muconate (R00817, EC 1.13.11.1). Catalysed by catechol 1,2-dioxygenase: catA (K5R88_03380).
(2) cis,cis-Muconate => (S)-5-Oxo-2,5-dihydrofuran-2-acetate. Reaction R06989.
(3) (S)-5-Oxo-2,5-dihydrofuran-2-acetate <=> 2-Oxo-2,3-dihydrofuran-5-acetate (R06990, EC 5.3.3.4). Catalysed by muconolactone D-isomerase: catC (K5R88_03375).
(4) 2-Oxo-2,3-dihydrofuran-5-acetate => 3-Oxoadipate. 2-Oxo-2,3-dihydrofuran-5-acetate + H2O <=> 3-Oxoadipate (R02991, EC 3.1.1.24). Catalysed by 3-oxoadipate enol-lactonase: pcaD (K5R88_27780).

## Further reactions
* 4-Methylcatechol => 3-Methyl-cis,cis-hexadienedioate. 4-Methylcatechol + Oxygen <=> 3-Methyl-cis,cis-hexadienedioate (R05299, EC 1.13.11.1). Catalysed by catechol 1,2-dioxygenase: catA.
* Toluate => cis-1,2-Dihydroxy-4-methylcyclohexa-3,5-diene-1-carboxylate. Toluate + Oxygen + NADPH + H+ <=> cis-1,2-Dihydroxy-4-methylcyclohexa-3,5-diene-1-carboxylate + NADP+ (R05291, EC 1.14.12.-). Catalysed by benzoate/toluate 1,2-dioxygenase subunit alpha: benA; benzoate/toluate 1,2-dioxygenase subunit beta: benB.
* 3,4-Dihydroxybenzoate => 3-Carboxy-cis,cis-muconate. 3,4-Dihydroxybenzoate + Oxygen <=> 3-Carboxy-cis,cis-muconate (R01631, EC 1.13.11.3). Catalysed by protocatechuate 3,4-dioxygenase, alpha subunit: pcaG (K5R88_27765); protocatechuate 3,4-dioxygenase, beta subunit: pcaH (K5R88_27760).
* Benzoate => (1R,6S)-1,6-Dihydroxycyclohexa-2,4-diene-1-carboxylate. Benzoate + NADPH + H+ + Oxygen <=> (1R,6S)-1,6-Dihydroxycyclohexa-2,4-diene-1-carboxylate + NADP+ (R05622, EC 1.14.12.10). Catalysed by benzoate/toluate 1,2-dioxygenase subunit alpha: benA; benzoate/toluate 1,2-dioxygenase subunit beta: benB.
* Phenol => 4-Hydroxybenzoate. 4-Hydroxybenzoate <=> Phenol + CO2 (R01238, EC 4.1.1.61). Catalysed by flavin prenyltransferase: ubiX (K5R88_17235).
* 4-Hydroxyphenylacetate => 3,4-Dihydroxyphenylacetate. 4-Hydroxyphenylacetate + Oxygen + NADH + H+ <=> 3,4-Dihydroxyphenylacetate + NAD+ + H2O (R02698, EC 1.14.14.9). Catalysed by flavin reductase (NADH): hpaC (K5R88_09605).
* 2-Fluorobenzoate => 6-Fluorocyclohexadiene-cis,cis-1,2-diol-1-carboxylate. 2-Fluorobenzoate + NADH + H+ + Oxygen <=> 6-Fluorocyclohexadiene-cis,cis-1,2-diol-1-carboxylate + NAD+ (R08101, EC 1.14.12.10). Catalysed by benzoate/toluate 1,2-dioxygenase subunit alpha: benA; benzoate/toluate 1,2-dioxygenase subunit beta: benB.
* 3-Fluorobenzoate => 5-Fluorocyclohexadiene-cis,cis-1,2-diol-1-carboxylate. 3-Fluorobenzoate + NADH + H+ + Oxygen <=> 5-Fluorocyclohexadiene-cis,cis-1,2-diol-1-carboxylate + NAD+ (R08109, EC 1.14.12.10). Catalysed by benzoate/toluate 1,2-dioxygenase subunit alpha: benA; benzoate/toluate 1,2-dioxygenase subunit beta: benB.
* 4-Fluorobenzoate => 4-Fluorocyclohexadiene-cis,cis-1,2-diol-1-carboxylate. 4-Fluorobenzoate + NADH + H+ + Oxygen <=> 4-Fluorocyclohexadiene-cis,cis-1,2-diol-1-carboxylate + NAD+ (R08110, EC 1.14.12.10). Catalysed by benzoate/toluate 1,2-dioxygenase subunit alpha: benA; benzoate/toluate 1,2-dioxygenase subunit beta: benB.

## Modules complete in this genome
* Benzoate degradation, benzoate => catechol / methylbenzoate => methylcatechol (M00551)
